GDP-mannose biosynthesis in an organism or community that the file does not name
Subsystem of Mada85 (Talon-Jost/SynCom), a genome-scale metabolic model of an organism or community that the file does not name. It holds 6 reactions and 2 genes.

1. D-glucose-6-phosphate aldose-ketose-isomerase (rxn00558_c0), EC 5.3.1.9
   D-glucose-6-phosphate <=> D-fructose-6-phosphate  (cytosol)

2. beta-D-Glucose 6-phosphate ketol-isomerase (rxn02380_c0), EC 5.3.1.9
   beta-D-Glucose 6-phosphate <=> D-fructose-6-phosphate  (cytosol)

3. D-Mannose 6-phosphate 1,6-phosphomutase (rxn01329_c0), EC 5.4.2.8, 2.7.5.7
   D-mannose-6-phosphate <=> D-Mannose1-phosphate  (cytosol)
   Genes: gnl_DSMZ_unitig_0_quiver_consensus_2338819_2337404

4. GTP:alpha-D-mannose-1-phosphate guanylyltransferase (rxn00641_c0), EC 2.7.7.13
   GTP + D-Mannose1-phosphate => PPi + GDP-mannose  (cytosol)
   Genes: gnl_DSMZ_unitig_0_quiver_consensus_1791376_1792287

5. alpha-D-Glucose 6-phosphate ketol-isomerase (rxn01977_c0), EC 5.3.1.9
   D-glucose-6-phosphate <=> beta-D-Glucose 6-phosphate  (cytosol)

6. alpha-D-Glucose 6-phosphate ketol-isomerase (rxn15364_c0), EC 5.3.1.9
   6-O-phosphonato-alpha-D-glucopyranose <=> 6-O-phosphonato-beta-D-fructofuranose  (cytosol)